A KEGG organism pathway
Organism: Haloferax volcanii wsp1 (Prokaryotes > Archaea > Methanobacteriota > Haloferax) (part 2 of 2)
Derived from the reference map by orthology, which does not show that the pathway is active here.

[Further reactions]
- Ectoine <=> N(alpha)-Acetyl-L-2,4-diaminobutyrate. Ectoine + H2O <=> N(alpha)-Acetyl-L-2,4-diaminobutyrate (R09800, EC 3.5.4.44). Catalysed by ectoine hydrolase: G3A49_07505.
- Nitrite <=> Nitric oxide. Nitric oxide + H2O + Ferricytochrome c <=> Nitrite + Ferrocytochrome c + H+ (R00783, EC 1.7.2.1). Catalysed by nitrite reductase (NO-forming): nirK (G3A49_14130).
- Nitrite <=> Nitric oxide. Nitric oxide + H2O + Oxidized azurin <=> Nitrite + Reduced azurin + H+ (R00785, EC 1.7.2.1). Catalysed by nitrite reductase (NO-forming): nirK.
- Nitrate <=> Nitrite. Nitrate + Hydroquinone <=> Nitrite + Quinone + H2O (R09497, EC 1.7.5.1). Catalysed by nitrate reductase / nitrite oxidoreductase, alpha subunit: G3A49_07920; nitrate reductase / nitrite oxidoreductase, beta subunit: G3A49_07915.
- Thiosulfate <=> Tetrathionate. 2 Thiosulfate + Decylubiquinone <=> Tetrathionate + Decylubiquinol (R07177, EC 1.8.5.2). Catalysed by thiosulfate dehydrogenase (quinone) large subunit: G3A49_03845, G3A49_04585, G3A49_05835, G3A49_11820.
- (Z)-But-2-ene-1,2,3-tricarboxylate <=> (2S,3R)-3-Hydroxybutane-1,2,3-tricarboxylate. (2S,3R)-3-Hydroxybutane-1,2,3-tricarboxylate <=> (Z)-But-2-ene-1,2,3-tricarboxylate + H2O (R04425, EC 4.2.1.99). Catalysed by aconitate hydratase A / 2-methylisocitrate dehydratase: G3A49_02760.
- Nitric oxide <=> Nitrous oxide. 2 Nitric oxide + 2 Ferrocytochrome c + 2 H+ <=> Nitrous oxide + 2 Ferricytochrome c + H2O (R00294, EC 1.7.2.5). Catalysed by nitric oxide reductase subunit B: G3A49_14170.
- Acetaldehyde <=> Acetate. Acetaldehyde + NAD+ + H2O <=> Acetate + NADH + H+ (R00710, EC 1.2.1.3). Catalysed by aldehyde dehydrogenase (NAD+): G3A49_07225, G3A49_09150.
- Acetate <=> Acetyl-CoA. ATP + Acetate + CoA <=> ADP + Acetyl-CoA + Orthophosphate (R00229, EC 6.2.1.13). Catalysed by acetate---CoA ligase (ADP-forming): G3A49_04980.
- Pyruvate <=> Phosphoenolpyruvate. ATP + Pyruvate <=> ADP + Phosphoenolpyruvate (R00200, EC 2.7.1.40). Catalysed by pyruvate kinase: pyk (G3A49_04055).
- Phosphoenolpyruvate <=> Enolpyruvoyl-2-diphospho-5'-guanosine. Phosphoenolpyruvate + GTP <=> Enolpyruvoyl-2-diphospho-5'-guanosine + Diphosphate (R12646, EC 2.7.7.105). Catalysed by 2-phospho-L-lactate/phosphoenolpyruvate guanylyltransferase: cofC.
- Enolpyruvoyl-2-diphospho-5'-guanosine + 7,8-Didemethyl-8-hydroxy-5-deazariboflavin <=> Dehydro coenzyme F420-0. Enolpyruvoyl-2-diphospho-5'-guanosine + 7,8-Didemethyl-8-hydroxy-5-deazariboflavin <=> GMP + Dehydro coenzyme F420-0 (R12648, EC 2.7.8.28). Catalysed by LPPG:FO 2-phospho-L-lactate transferase: G3A49_15620.
- Pyruvate <=> Acetyl-CoA. Pyruvate + CoA + NAD+ <=> Acetyl-CoA + CO2 + NADH + H+ (R00209, EC 1.2.1.104). Catalysed by pyruvate dehydrogenase E1 component subunit alpha: pdhA (G3A49_00085), G3A49_14485; pyruvate dehydrogenase E1 component subunit beta: G3A49_00090; dihydrolipoyl dehydrogenase: lpdA (G3A49_00100); pyruvate dehydrogenase E2 component (dihydrolipoyllysine-residue acetyltransferase): G3A49_00095.
- Succinate semialdehyde <=> Succinate. Succinate semialdehyde + NAD+ + H2O <=> Succinate + NADH + H+ (R00713, EC 1.2.1.16). Catalysed by succinate-semialdehyde dehydrogenase / glutarate-semialdehyde dehydrogenase: G3A49_06845.
- Succinate semialdehyde <=> Succinate. Succinate semialdehyde + NADP+ + H2O <=> Succinate + NADPH + H+ (R00714, EC 1.2.1.16, 1.2.1.79). Catalysed by succinate-semialdehyde dehydrogenase / glutarate-semialdehyde dehydrogenase: G3A49_06845.
- (S)-3-Hydroxybutanoyl-CoA <=> Acetoacetyl-CoA. (S)-3-Hydroxybutanoyl-CoA + NADP+ <=> Acetoacetyl-CoA + NADPH + H+ (R01976, EC 1.1.1.157). Catalysed by 3-hydroxybutyryl-CoA dehydrogenase: G3A49_05725, G3A49_10380.
- L-Glutamate <=> L-Glutamine. 2 L-Glutamate + 2 Oxidized ferredoxin <=> L-Glutamine + 2-Oxoglutarate + 2 Reduced ferredoxin + 2 H+ (R00021, EC 1.4.7.1). Catalysed by glutamate synthase (ferredoxin): gltB (G3A49_04365).
- L-Glutamate <=> 2-Oxoglutarate. L-Glutamate + NAD+ + H2O <=> 2-Oxoglutarate + Ammonia + NADH + H+ (R00243, EC 1.4.1.3). Catalysed by glutamate dehydrogenase (NAD(P)+): G3A49_07510, G3A49_10415, G3A49_10425.
- 2-Oxoglutarate <=> Succinyl-CoA. 2-Oxoglutarate + CoA + NAD+ <=> Succinyl-CoA + CO2 + NADH + H+ (R08549, EC 1.2.1.105). Catalysed by dihydrolipoyl dehydrogenase: lpdA.
- 4-Aminobutanoate <=> Succinate semialdehyde. 4-Aminobutanoate + 2-Oxoglutarate <=> Succinate semialdehyde + L-Glutamate (R01648, EC 2.6.1.19). Catalysed by 4-aminobutyrate aminotransferase: G3A49_07535, G3A49_13995, G3A49_17945; 4-aminobutyrate aminotransferase / (S)-3-amino-2-methylpropionate transaminase / 5-aminovalerate transaminase: G3A49_06840.
- L-Glutamate <=> L-Glutamyl-tRNA(Glu). tRNA(Glu) + L-Glutamate + ATP <=> L-Glutamyl-tRNA(Glu) + Diphosphate + AMP (R05578, EC 6.1.1.17). Catalysed by glutamyl-tRNA synthetase: G3A49_17325.
- L-Glutamyl-tRNA(Glu) <=> (S)-4-Amino-5-oxopentanoate. L-Glutamyl-tRNA(Glu) + NADPH + H+ <=> (S)-4-Amino-5-oxopentanoate + tRNA(Glu) + NADP+ (R04109, EC 1.2.1.70). Catalysed by glutamyl-tRNA reductase: G3A49_14770.
- (S)-4-Amino-5-oxopentanoate <=> 5-Aminolevulinate. 5-Aminolevulinate <=> (S)-4-Amino-5-oxopentanoate (R02272, EC 5.4.3.8). Catalysed by glutamate-1-semialdehyde 2,1-aminomutase: G3A49_00780.
- 5-Aminolevulinate <=> Porphobilinogen. 2 5-Aminolevulinate <=> Porphobilinogen + 2 H2O (R00036, EC 4.2.1.24). Catalysed by porphobilinogen synthase: hemB (G3A49_00810).
- Porphobilinogen <=> Hydroxymethylbilane. 4 Porphobilinogen + H2O <=> Hydroxymethylbilane + 4 Ammonia (R00084, EC 2.5.1.61). Catalysed by hydroxymethylbilane synthase: hemC (G3A49_00765).
- Hydroxymethylbilane <=> Uroporphyrinogen III. Hydroxymethylbilane <=> Uroporphyrinogen III + H2O (R03165, EC 4.2.1.75). Catalysed by uroporphyrinogen-III synthase: G3A49_00755.
- Uroporphyrinogen III <=> Precorrin 2. 2 S-Adenosyl-L-methionine + Uroporphyrinogen III <=> 2 S-Adenosyl-L-homocysteine + Precorrin 2 (R03194, EC 2.1.1.107). Catalysed by uroporphyrin-III C-methyltransferase: cobA (G3A49_00760).
- Isocitrate <=> Glyoxylate. Isocitrate <=> Succinate + Glyoxylate (R00479, EC 4.1.3.1). Catalysed by isocitrate/methylisocitrate lyase: G3A49_12905.
- 3-Phospho-D-glycerate <=> 3-Phosphonooxypyruvate. 3-Phospho-D-glycerate + NAD+ <=> 3-Phosphonooxypyruvate + NADH + H+ (R01513, EC 1.1.1.95). Catalysed by D-3-phosphoglycerate dehydrogenase / 2-oxoglutarate reductase: G3A49_00135.
- Glycerone phosphate <=> Methylglyoxal. Glycerone phosphate <=> Methylglyoxal + Orthophosphate (R01016, EC 4.2.3.3). Catalysed by methylglyoxal synthase: G3A49_04390.
- D-Ribose 5-phosphate <=> 5-Phospho-alpha-D-ribose 1-diphosphate. ATP + D-Ribose 5-phosphate <=> AMP + 5-Phospho-alpha-D-ribose 1-diphosphate (R01049, EC 2.7.6.1). Catalysed by ribose-phosphate pyrophosphokinase: prs (G3A49_01525).
- L-Serine <=> O-Acetyl-L-serine. L-Serine + Acetyl-CoA <=> O-Acetyl-L-serine + CoA (R00586, EC 2.3.1.30). Catalysed by serine O-acetyltransferase: G3A49_13020.
- Hydrogen sulfide + O-Acetyl-L-serine <=> Acetate + L-Cysteine. O-Acetyl-L-serine + Hydrogen sulfide <=> L-Cysteine + Acetate (R00897, EC 2.5.1.47). Catalysed by cysteine synthase: G3A49_11375.
- L-Serine <=> 5,10-Methylenetetrahydromethanopterin. L-Serine + 5,6,7,8-Tetrahydromethanopterin <=> 5,10-Methylenetetrahydromethanopterin + Glycine + H2O (R09099, EC 2.1.2.1). Catalysed by glycine hydroxymethyltransferase: G3A49_07155, G3A49_17905.
- 2-Phospho-D-glycerate <=> 3-Phospho-D-glycerate (R01518, EC 5.4.2.11, 5.4.2.12). Catalysed by 2,3-bisphosphoglycerate-dependent phosphoglycerate mutase: G3A49_00935; 2,3-bisphosphoglycerate-independent phosphoglycerate mutase: G3A49_16000; 2,3-bisphosphoglycerate-dependent phosphoglycerate mutase: G3A49_01340.
- alpha-D-Glucose 6-phosphate <=> beta-D-Fructose 6-phosphate (R02740, EC 5.3.1.9). Catalysed by glucose-6-phosphate isomerase: G3A49_12820.
- Formate <=> CO2. Formate + NAD+ <=> H+ + CO2 + NADH (R00519, EC 1.17.1.9). Catalysed by formate dehydrogenase major subunit: fdhF (G3A49_07630).
- 2,3-Dihydroxytoluene <=> 2-Hydroxy-6-keto-2,4-heptadienoate. 2,3-Dihydroxytoluene + Oxygen <=> 2-Hydroxy-6-keto-2,4-heptadienoate (R04089, EC 1.13.11.2). Catalysed by catechol 2,3-dioxygenase: G3A49_02205.
- Formaldehyde <=> Formate. Formaldehyde + NAD+ + H2O <=> Formate + NADH + H+ (R00604, EC 1.2.1.46). Catalysed by glutathione-independent formaldehyde dehydrogenase: G3A49_07610.
- L-Aspartate 4-semialdehyde <=> (2S,4S)-4-Hydroxy-2,3,4,5-tetrahydrodipicolinate. L-Aspartate 4-semialdehyde + Pyruvate <=> (2S,4S)-4-Hydroxy-2,3,4,5-tetrahydrodipicolinate + H2O (R10147, EC 4.3.3.7). Catalysed by 4-hydroxy-tetrahydrodipicolinate synthase: G3A49_06690, G3A49_08730.
- L-2,4-Diaminobutanoate <=> 1,3-Diaminopropane. L-2,4-Diaminobutanoate <=> 1,3-Diaminopropane + CO2 (R07650, EC 4.1.1.86). Catalysed by L-2,4-diaminobutyrate decarboxylase: G3A49_06960.
- 5-Hydroxyectoine <=> (2S,3S)-2-Acetamido-3-hydroxy-4-aminobutyrate. 5-Hydroxyectoine + H2O <=> (2S,3S)-2-Acetamido-3-hydroxy-4-aminobutyrate (R13638, EC 3.5.4.44). Catalysed by ectoine hydrolase: G3A49_07505.
- 3-Oxopimeloyl-CoA <=> Glutaryl-CoA. 3-Oxopimeloyl-CoA + CoA <=> Glutaryl-CoA + Acetyl-CoA (R05586, EC 2.3.1.16). Catalysed by acetyl-CoA acyltransferase: G3A49_12565.
- Urate <=> 5-Hydroxyisourate. Urate + Oxygen + H2O <=> 5-Hydroxyisourate + Hydrogen peroxide (R02106, EC 1.7.3.3). Catalysed by urate oxidase / 2-oxo-4-hydroxy-4-carboxy-5-ureidoimidazoline decarboxylase: pucL (G3A49_07345).
- 5-Hydroxyisourate <=> 5-Hydroxy-2-oxo-4-ureido-2,5-dihydro-1H-imidazole-5-carboxylate. 5-Hydroxyisourate + H2O <=> 5-Hydroxy-2-oxo-4-ureido-2,5-dihydro-1H-imidazole-5-carboxylate (R06601, EC 3.5.2.17). Catalysed by 5-hydroxyisourate hydrolase: uraH (G3A49_07350).
- 5-Hydroxy-2-oxo-4-ureido-2,5-dihydro-1H-imidazole-5-carboxylate <=> (S)-Allantoin. 5-Hydroxy-2-oxo-4-ureido-2,5-dihydro-1H-imidazole-5-carboxylate <=> (S)-Allantoin + CO2 (R06604, EC 4.1.1.97). Catalysed by urate oxidase / 2-oxo-4-hydroxy-4-carboxy-5-ureidoimidazoline decarboxylase: pucL.
- Urea <=> HCO3- + Ammonia. Urea + 2 H2O <=> HCO3- + 2 Ammonia (R13420, EC 3.5.1.5). Catalysed by urease subunit alpha: ureC (G3A49_01145); urease subunit beta: G3A49_01140; urease subunit gamma: G3A49_01150.
- Ammonia <=> L-Glutamine. ATP + L-Glutamate + Ammonia <=> ADP + Orthophosphate + L-Glutamine (R00253, EC 6.3.1.2). Catalysed by glutamine synthetase: glnA (G3A49_01555).
- 1,3,7-Trimethyluric acid <=> 3,6,8-Trimethylallantoin. 1,3,7-Trimethyluric acid + Oxygen + 2 H2O <=> 3,6,8-Trimethylallantoin + CO2 + Hydrogen peroxide (R07981, EC 1.7.3.3). Catalysed by urate oxidase / 2-oxo-4-hydroxy-4-carboxy-5-ureidoimidazoline decarboxylase: pucL.
- Dimethyl sulfide <=> Dimethyl sulfoxide. Dimethyl sulfide + Menaquinone + H2O <=> Dimethyl sulfoxide + Menaquinol (R09501, EC 1.8.5.3). Catalysed by dimethyl sulfoxide reductase iron-sulfur subunit: G3A49_07260; dimethyl sulfoxide reductase membrane subunit: nrfD (G3A49_07255); anaerobic dimethyl sulfoxide reductase subunit A: G3A49_07265.
- Hydrogen sulfide <=> Polysulfide. n Hydrogen sulfide + n Quinone <=> Polysulfide + n Hydroquinone (R10152, EC 1.8.5.4). Catalysed by sulfide:quinone oxidoreductase: G3A49_00895.
- Hydrogen sulfide <=> Sulfur. Hydrogen sulfide + NAD+ <=> Sulfur + NADH + H+ (R10419, EC 1.8.1.18). Catalysed by CoA-dependent NAD(P)H sulfur oxidoreductase: G3A49_06145.
- Hydrogen sulfide <=> Sulfur. Hydrogen sulfide + NADP+ <=> Sulfur + NADPH + H+ (R10438, EC 1.8.1.18). Catalysed by CoA-dependent NAD(P)H sulfur oxidoreductase: G3A49_06145.
- Thiosulfate <=> Sulfite. Thiosulfate + Cyanide ion <=> Sulfite + Thiocyanate (R01931, EC 2.8.1.1). Catalysed by thiosulfate/3-mercaptopyruvate sulfurtransferase: G3A49_00505, G3A49_00510; thiosulfate sulfurtransferase: G3A49_02835.
- Parapyruvate <=> Pyruvate. Parapyruvate <=> 2 Pyruvate (R00008, EC 4.1.3.17). Catalysed by 4-hydroxy-4-methyl-2-oxoglutarate aldolase: G3A49_03065.
- UDP-glucose <=> UDP-glucuronate. UDP-glucose + H2O + 2 NAD+ <=> UDP-glucuronate + 2 NADH + 2 H+ (R00286, EC 1.1.1.22). Catalysed by UDPglucose 6-dehydrogenase: G3A49_10775.
- 4-Carboxy-4-hydroxy-2-oxoadipate <=> Pyruvate + Oxaloacetate. 4-Carboxy-4-hydroxy-2-oxoadipate <=> Oxaloacetate + Pyruvate (R00350, EC 4.1.3.17). Catalysed by 4-hydroxy-4-methyl-2-oxoglutarate aldolase: G3A49_03065.
- O-Phospho-L-serine <=> L-Serine. O-Phospho-L-serine + H2O <=> L-Serine + Orthophosphate (R00582, EC 3.1.3.3). Catalysed by phosphoserine phosphatase: serB (G3A49_00120).
- Ethanol <=> Acetaldehyde. Ethanol + NAD+ <=> Acetaldehyde + NADH + H+ (R00754, EC 1.1.1.1). Catalysed by alcohol dehydrogenase: G3A49_15370.
- D-Fructose <=> D-Fructose 1-phosphate. ATP + D-Fructose <=> ADP + D-Fructose 1-phosphate (R00866, EC 2.7.1.3). Catalysed by ketohexokinase: G3A49_12105.
- D-Fructose 1-phosphate <=> Glycerone phosphate. D-Fructose 1-phosphate <=> Glycerone phosphate + D-Glyceraldehyde (R02568, EC 4.1.2.13). Catalysed by fructose-bisphosphate aldolase / 2-amino-3,7-dideoxy-D-threo-hept-6-ulosonate synthase: G3A49_03975.
- D-Glucono-1,5-lactone <=> D-Gluconic acid. D-Glucono-1,5-lactone + H2O <=> D-Gluconic acid (R01519, EC 3.1.1.17). Catalysed by gluconolactonase: G3A49_06765.
- beta-D-Glucose <=> beta-D-Glucose 6-phosphate. ATP + beta-D-Glucose <=> ADP + beta-D-Glucose 6-phosphate (R01600, EC 2.7.1.2). Catalysed by glucokinase: G3A49_02110.
- alpha-D-Glucose <=> alpha-D-Glucose 6-phosphate. ATP + alpha-D-Glucose <=> ADP + alpha-D-Glucose 6-phosphate (R01786, EC 2.7.1.2). Catalysed by glucokinase: G3A49_02110.
- D-Glucose 1-phosphate <=> alpha-D-Glucose 6-phosphate (R00959, EC 5.4.2.2). Catalysed by phosphomannomutase / phosphoglucomutase: glmM (G3A49_00250).
- Benzoyl phosphate <=> Benzoate. Benzoyl phosphate + H2O <=> Benzoate + Orthophosphate (R01421, EC 3.6.1.7). Catalysed by acylphosphatase: G3A49_10220.
- Pyridoxine <=> Pyridoxal. Pyridoxine + NADP+ <=> Pyridoxal + NADPH + H+ (R01708, EC 1.1.1.65). Catalysed by pyridoxine 4-dehydrogenase: G3A49_04770.
- L-Homoserine <=> O-Phospho-L-homoserine. ATP + L-Homoserine <=> ADP + O-Phospho-L-homoserine (R01771, EC 2.7.1.39). Catalysed by homoserine kinase: G3A49_14900.
- O-Phospho-L-homoserine <=> L-Threonine. O-Phospho-L-homoserine + H2O <=> L-Threonine + Orthophosphate (R01466, EC 4.2.3.1). Catalysed by threonine synthase: G3A49_00145, G3A49_02435, G3A49_04115.
- L-Threonine <=> Glycine. L-Threonine <=> Glycine + Acetaldehyde (R00751, EC 4.1.2.48). Catalysed by threonine aldolase: G3A49_01570.
- L-Homoserine <=> L-Aspartate 4-semialdehyde. L-Homoserine + NAD+ <=> L-Aspartate 4-semialdehyde + NADH + H+ (R01773, EC 1.1.1.3). Catalysed by homoserine dehydrogenase: G3A49_02005, G3A49_03040.
- L-Homoserine <=> L-Aspartate 4-semialdehyde. L-Homoserine + NADP+ <=> L-Aspartate 4-semialdehyde + NADPH + H+ (R01775, EC 1.1.1.3). Catalysed by homoserine dehydrogenase: G3A49_02005, G3A49_03040.
- L-Homoserine <=> O-Succinyl-L-homoserine. Succinyl-CoA + L-Homoserine <=> CoA + O-Succinyl-L-homoserine (R01777, EC 2.3.1.46). Catalysed by homoserine O-acetyltransferase/O-succinyltransferase: metX (G3A49_00295).
- Pectin <=> Pectate. Pectin + n H2O <=> n Methanol + Pectate (R02362, EC 3.1.1.11). Catalysed by pectinesterase: G3A49_12425.
- (S)-Lactate <=> Pyruvate. (S)-Lactate + NAD+ <=> Pyruvate + NADH + H+ (R00703, EC 1.1.1.27). Catalysed by L-lactate dehydrogenase: G3A49_01460.
- L-Rhamnonate <=> 2-Dehydro-3-deoxy-L-rhamnonate. L-Rhamnonate <=> 2-Dehydro-3-deoxy-L-rhamnonate + H2O (R03774, EC 4.2.1.90). Catalysed by L-rhamnonate dehydratase: G3A49_06620.
- 2,4-Diketo-3-deoxy-L-fuconate <=> (S)-Lactate. 2,4-Diketo-3-deoxy-L-fuconate + H2O <=> (S)-Lactate + Pyruvate (R10691, EC 3.7.1.26). Catalysed by 2,4-didehydro-3-deoxy-L-rhamnonate hydrolase: G3A49_06605.
- epsilon-Caprolactone <=> 6-Hydroxyhexanoic acid. epsilon-Caprolactone + H2O <=> 6-Hydroxyhexanoic acid (R03751, EC 3.1.1.17). Catalysed by gluconolactonase: G3A49_06765.
- N-Succinyl-LL-2,6-diaminoheptanedioate <=> LL-2,6-Diaminoheptanedioate. N-Succinyl-LL-2,6-diaminoheptanedioate + H2O <=> Succinate + LL-2,6-Diaminoheptanedioate (R02734, EC 3.5.1.18). Catalysed by succinyl-diaminopimelate desuccinylase: G3A49_06220, G3A49_07165, G3A49_08705.
- LL-2,6-Diaminoheptanedioate <=> meso-2,6-Diaminoheptanedioate (R02735, EC 5.1.1.7). Catalysed by diaminopimelate epimerase: dapF (G3A49_08710).
- meso-2,6-Diaminoheptanedioate <=> L-Lysine. meso-2,6-Diaminoheptanedioate <=> L-Lysine + CO2 (R00451, EC 4.1.1.20). Catalysed by diaminopimelate decarboxylase: lysA (G3A49_08715).
- D-Fructose <=> D-Fructose 1-phosphate. Protein N(pi)-phospho-L-histidine + D-Fructose <=> Protein histidine + D-Fructose 1-phosphate (R03232, EC 2.7.1.202). Catalysed by fructose PTS system EIIA component: G3A49_10640; fructose PTS system EIIB component: G3A49_10625; fructose PTS system EIIBC or EIIC component: G3A49_10645.
- 2-Carboxy-2,5-dihydro-5-oxofuran-2-acetate <=> 2-Oxo-2,3-dihydrofuran-5-acetate. 2-Carboxy-2,5-dihydro-5-oxofuran-2-acetate <=> 2-Oxo-2,3-dihydrofuran-5-acetate + CO2 (R03470, EC 4.1.1.44). Catalysed by 4-carboxymuconolactone decarboxylase: G3A49_13595.
- 3-Hydroxy-3-(4-methylpent-3-en-1-yl)glutaryl-CoA <=> 7-Methyl-3-oxo-6-octenoyl-CoA. 3-Hydroxy-3-(4-methylpent-3-en-1-yl)glutaryl-CoA <=> 7-Methyl-3-oxo-6-octenoyl-CoA + Acetate (R08090, EC 4.1.3.4). Catalysed by hydroxymethylglutaryl-CoA lyase: G3A49_05925.
- 7-Methyl-3-oxo-6-octenoyl-CoA <=> 5-Methylhex-4-enoyl-CoA + Acetyl-CoA. 7-Methyl-3-oxo-6-octenoyl-CoA + CoA <=> 5-Methylhex-4-enoyl-CoA + Acetyl-CoA (R08091, EC 2.3.1.16). Catalysed by acetyl-CoA acyltransferase: G3A49_12565.
- 5-Methyl-3-oxo-4-hexenoyl-CoA <=> 3-Methylcrotonyl-CoA. 5-Methyl-3-oxo-4-hexenoyl-CoA + CoA <=> 3-Methylcrotonyl-CoA + Acetyl-CoA (R08095, EC 2.3.1.16). Catalysed by acetyl-CoA acyltransferase: G3A49_12565.
- 2,3,4,5-Tetrahydrodipicolinate <=> (2S,4S)-4-Hydroxy-2,3,4,5-tetrahydrodipicolinate. 2,3,4,5-Tetrahydrodipicolinate + NAD+ + H2O <=> (2S,4S)-4-Hydroxy-2,3,4,5-tetrahydrodipicolinate + NADH + H+ (R04198, EC 1.17.1.8). Catalysed by 4-hydroxy-tetrahydrodipicolinate reductase: dapB (G3A49_08725).
- 2,3,4,5-Tetrahydrodipicolinate <=> (2S,4S)-4-Hydroxy-2,3,4,5-tetrahydrodipicolinate. 2,3,4,5-Tetrahydrodipicolinate + NADP+ + H2O <=> (2S,4S)-4-Hydroxy-2,3,4,5-tetrahydrodipicolinate + NADPH + H+ (R04199, EC 1.17.1.8). Catalysed by 4-hydroxy-tetrahydrodipicolinate reductase: dapB.
- 2,3,4,5-Tetrahydrodipicolinate <=> N-Succinyl-2-L-amino-6-oxoheptanedioate. Succinyl-CoA + 2,3,4,5-Tetrahydrodipicolinate + H2O <=> CoA + N-Succinyl-2-L-amino-6-oxoheptanedioate (R04365, EC 2.3.1.117). Catalysed by 2,3,4,5-tetrahydropyridine-2,6-dicarboxylate N-succinyltransferase: G3A49_08720.
- 3-Sulfocatechol <=> 2-Hydroxymuconate. 3-Sulfocatechol + Oxygen + H2O <=> 2-Hydroxymuconate + Sulfite (R07795, EC 1.13.11.2). Catalysed by catechol 2,3-dioxygenase: G3A49_02205.
- Chloroacetaldehyde <=> Chloroacetic acid. Chloroacetaldehyde + NAD+ + H2O <=> Chloroacetic acid + NADH + H+ (R05286, EC 1.2.1.3). Catalysed by aldehyde dehydrogenase (NAD+): G3A49_07225, G3A49_09150.
- Chloroacetic acid <=> Glycolate. Chloroacetic acid + H2O <=> Glycolate + Hydrochloric acid (R05287, EC 3.8.1.2). Catalysed by 2-haloacid dehalogenase: G3A49_15155.
- trans-3-Chloro-2-propene-1-ol <=> trans-3-Chloroallyl aldehyde. trans-3-Chloro-2-propene-1-ol + NAD+ <=> trans-3-Chloroallyl aldehyde + NADH + H+ (R05233, EC 1.1.1.1). Catalysed by alcohol dehydrogenase: G3A49_15370.
- trans-3-Chloroallyl aldehyde <=> trans-3-Chloroacrylic acid. trans-3-Chloroallyl aldehyde + H2O <=> trans-3-Chloroacrylic acid + 2 H+ (R05237, EC 1.2.1.3). Catalysed by aldehyde dehydrogenase (NAD+): G3A49_07225, G3A49_09150.
- cis-3-Chloro-2-propene-1-ol <=> cis-3-Chloroallyl aldehyde. cis-3-Chloro-2-propene-1-ol + NAD+ <=> cis-3-Chloroallyl aldehyde + NADH + H+ (R05234, EC 1.1.1.1). Catalysed by alcohol dehydrogenase: G3A49_15370.
- cis-3-Chloroallyl aldehyde <=> cis-3-Chloroacrylic acid. cis-3-Chloroallyl aldehyde + H2O <=> cis-3-Chloroacrylic acid + 2 H+ (R05238, EC 1.2.1.3). Catalysed by aldehyde dehydrogenase (NAD+): G3A49_07225, G3A49_09150.
- 3-Vinylcatechol <=> 2-Hydroxy-6-oxoocta-2,4,7-trienoate. 3-Vinylcatechol + Oxygen <=> 2-Hydroxy-6-oxoocta-2,4,7-trienoate (R05404, EC 1.13.11.2). Catalysed by catechol 2,3-dioxygenase: G3A49_02205.
- Benzoylacetyl-CoA <=> Benzoyl-CoA. Benzoylacetyl-CoA + CoA <=> Benzoyl-CoA + Acetyl-CoA (R05506, EC 2.3.1.16). Catalysed by acetyl-CoA acyltransferase: G3A49_12565.
- 4-Chlorocatechol <=> 5-Chloro-2-hydroxymuconic semialdehyde. 4-Chlorocatechol + Oxygen <=> 5-Chloro-2-hydroxymuconic semialdehyde (R05406, EC 1.13.11.2). Catalysed by catechol 2,3-dioxygenase: G3A49_02205.
- 1-Hydroxymethylnaphthalene <=> 1-Naphthaldehyde. 1-Hydroxymethylnaphthalene + NAD+ <=> 1-Naphthaldehyde + NADH + H+ (R06917, EC 1.1.1.1). Catalysed by alcohol dehydrogenase: G3A49_15370.
- (2-Naphthyl)methanol <=> 2-Naphthaldehyde. (2-Naphthyl)methanol + NAD+ <=> 2-Naphthaldehyde + NADH + H+ (R06927, EC 1.1.1.1). Catalysed by alcohol dehydrogenase: G3A49_15370.
- 2,4-Diamino-6-nitrotoluene <=> 2,4-Diamino-6-hydroxylaminotoluene (R08034, EC 1.2.7.1). Catalysed by pyruvate ferredoxin oxidoreductase alpha subunit: G3A49_09725; pyruvate ferredoxin oxidoreductase beta subunit: G3A49_09720.
- Links (R)-(+)-Citronellal and Citronellate. (R)-(+)-Citronellal + NAD+ + H2O <=> Citronellate + NADH + H+ (R08087, EC 1.2.1.-). Catalysed by citronellol/citronellal dehydrogenase: G3A49_09760.
- Links (S)-(-)-Citronellal and Citronellate. (S)-(-)-Citronellal + NAD+ + H2O <=> Citronellate + NADH + H+ (R08096, EC 1.2.1.-). Catalysed by citronellol/citronellal dehydrogenase: G3A49_09760.
- Links beta-Citronellol and (R)-(+)-Citronellal. beta-Citronellol + NAD+ <=> (R)-(+)-Citronellal + NADH + H+ (R10125, EC 1.1.1.-). Catalysed by citronellol/citronellal dehydrogenase: G3A49_09760.
- Links (-)-Citronellol and (S)-(-)-Citronellal. (-)-Citronellol + NAD+ <=> (S)-(-)-Citronellal + NADH + H+ (R10126, EC 1.1.1.-). Catalysed by citronellol/citronellal dehydrogenase: G3A49_09760.
- 3,24-Dioxocholest-4-en-26-oyl-CoA <=> 3-Oxochol-4-en-24-oyl-CoA. 3,24-Dioxocholest-4-en-26-oyl-CoA + CoA <=> 3-Oxochol-4-en-24-oyl-CoA + Propanoyl-CoA (R13467, EC 2.3.1.16). Catalysed by acetyl-CoA acyltransferase: G3A49_12565.
- 3,22-Dioxochol-4-en-24-oyl-CoA <=> 3-Oxopregnene-20-carboxyl-CoA. 3,22-Dioxochol-4-en-24-oyl-CoA + CoA <=> 3-Oxopregnene-20-carboxyl-CoA + Acetyl-CoA (R13471, EC 2.3.1.16). Catalysed by acetyl-CoA acyltransferase: G3A49_12565.
- 3-[(3aS,4S,5R,7aS)-5-Hydroxy-7a-methyl-1-oxooctahydro-1H-inden-4-yl]-3-oxopropanoyl-CoA <=> (3aS,4S,5R,7aS)-5-Hydroxy-7a-methyl-1-oxooctahydro-1H-indene-4-carboxyl-CoA + Acetyl-CoA. 3-[(3aS,4S,5R,7aS)-5-Hydroxy-7a-methyl-1-oxooctahydro-1H-inden-4-yl]-3-oxopropanoyl-CoA + CoA <=> (3aS,4S,5R,7aS)-5-Hydroxy-7a-methyl-1-oxooctahydro-1H-indene-4-carboxyl-CoA + Acetyl-CoA (R13479, EC 2.3.1.16). Catalysed by acetyl-CoA acyltransferase: G3A49_12565.
- 9-Carboxy-6-methyl-3,7-dioxononanoyl-CoA <=> 7-Carboxy-4-methyl-5-oxoheptanoyl-CoA. 9-Carboxy-6-methyl-3,7-dioxononanoyl-CoA + CoA <=> 7-Carboxy-4-methyl-5-oxoheptanoyl-CoA + Acetyl-CoA (R13483, EC 2.3.1.16). Catalysed by acetyl-CoA acyltransferase: G3A49_12565.

[Other genes on the map]
- G3A49_08645: glucose 1-dehydrogenase [K22969; EC 1.1.1.47]
- G3A49_16625: cupin domain-containing protein [K26933; EC 4.2.99.25]

The pathway described above: Microbial metabolism in diverse environments - Haloferax volcanii wsp1
KEGG pathway hale01120

[Modules complete in this genome]
- F420 biosynthesis, archaea (M00378)
- Assimilatory nitrate reduction, nitrate => ammonia (M00531)
- CAM (Crassulacean acid metabolism), dark (M00168)
- Semi-phosphorylative Entner-Doudoroff pathway, gluconate => glycerate-3P (M00308)
- Sulfur reduction, sulfur => sulfide (M00986)

[Related pathways]
- Glycolysis / Gluconeogenesis; Citrate cycle (TCA cycle); Pentose phosphate pathway; Fructose and mannose metabolism; Ascorbate and aldarate metabolism; Purine metabolism; Glycine, serine and threonine metabolism; Lysine biosynthesis; Lysine degradation; Tyrosine metabolism; Phenylalanine metabolism; Chlorocyclohexane and chlorobenzene degradation; Benzoate degradation; Inositol phosphate metabolism; Pyruvate metabolism; Xylene degradation; Chloroalkane and chloroalkene degradation; Naphthalene degradation; Glyoxylate and dicarboxylate metabolism; Methane metabolism; Carbon fixation by Calvin cycle; Other carbon fixation pathways; Vitamin B6 metabolism; Nicotinate and nicotinamide metabolism; Pinene, camphor and geraniol degradation; Nitrogen metabolism; Sulfur metabolism
